Cardiolipin Biosynthesis CL(i-13:0/i-22:0/i-12:0/a-21:0)[rac] (SMP0491337)

Organism: Homo sapiens
Category: Metabolite Pathway / Metabolic

Summary:
Cardiolipin (CL) is an important component of the inner mitochondrial membrane where it constitutes about 20% of the total lipid composition. It is essential for the optimal function of numerous enzymes that are involved in mitochondrial energy metabolism (Wikipedia). Cardiolipin biosynthesis occurs mainly in the mitochondria, but there also exists an alternative synthesis route for CDP-diacylglycerol that takes place in the endoplasmic reticulum. This second route may supplement this pathway. All membrane-localized enzymes are coloured dark green in the image. First, dihydroxyacetone phosphate (or glycerone phosphate) from glycolysis is used by the cytosolic enzyme glycerol-3-phosphate dehydrogenase [NAD(+)] to synthesize sn-glycerol 3-phosphate. Second, the mitochondrial outer membrane enzyme glycerol-3-phosphate acyltransferase esterifies an acyl-group to the sn-1 position of sn-glycerol 3-phosphate to form 1-acyl-sn-glycerol 3-phosphate (lysophosphatidic acid or LPA). Third, the enzyme 1-acyl-sn-glycerol-3-phosphate acyltransferase converts LPA into phosphatidic acid (PA or 1,2-diacyl-sn-glycerol 3-phosphate) by esterifying an acyl-group to the sn-2 position of the glycerol backbone. PA is then transferred to the inner mitochondrial membrane to continue cardiolipin synthesis. Fourth, magnesium-dependent phosphatidate cytidylyltransferase catalyzes the conversion of PA into CDP-diacylglycerol. Fifth, CDP-diacylglycerol--glycerol-3-phosphate 3-phosphatidyltransferase synthesizes phosphatidylglycerophosphate (PGP). Sixth, phosphatidylglycerophosphatase and protein-tyrosine phosphatase dephosphorylates PGP to form phosphatidylglycerol (PG). Last, cardiolipin synthase catalyzes the synthesis of cardiolipin by transferring a phosphatidyl group from a second CDP-diacylglycerol to PG. It requires a divalent metal cation cofactor.

Reactions among these elements:
1. Dihydroxyacetone phosphate + NADH => Glycerol 3-phosphate + NAD; catalysed by Glycerol-3-phosphate dehydrogenase [NAD(+)], cytoplasmic (GPD1)
2. Isotridecanoyl-CoA + Glycerol 3-phosphate => Coenzyme A + LysoPA(i-13:0/0:0); catalysed by Glycerol-3-phosphate acyltransferase (GPAM)
3. LysoPA(i-13:0/0:0) + Isodocosanoyl-CoA => PA(i-13:0/i-22:0) + Coenzyme A; catalysed by 1-Acyl-sn-glycerol-3-phosphate acyltransferase epsilon (AGPAT5)
4. Cytidine triphosphate + PA(i-13:0/i-22:0) => Pyrophosphate + CDP-DG(i-13:0/i-22:0); catalysed by Phosphatidate cytidylyltransferase 2 (CDS2)
5. CDP-DG(i-13:0/i-22:0) + Glycerol 3-phosphate => PGP(i-13:0/i-22:0) + Cytidine monophosphate; catalysed by CDP-diacylglycerol--glycerol-3-phosphate 3-phosphatidyltransferase, mitochondrial (PGS1)

Proteins:
Glycerol-3-phosphate dehydrogenase [NAD(+)], cytoplasmic (GPD1, P21695); 1-Acyl-sn-glycerol-3-phosphate acyltransferase epsilon (AGPAT5, Q9NUQ2); Phosphatidate cytidylyltransferase 2 (CDS2, O95674); CDP-diacylglycerol--glycerol-3-phosphate 3-phosphatidyltransferase, mitochondrial (PGS1, Q32NB8); Phosphatidylglycerophosphatase and protein-tyrosine phosphatase 1 (PTPMT1, Q8WUK0); Cardiolipin synthase (CRLS1, Q9UJA2); Glycerol-3-phosphate acyltransferase

Genes in the diagram:
GPAM

Metabolites:
CDP-DG(i-12:0/a-21:0); CDP-DG(i-13:0/i-22:0); Coenzyme A; Cytidine monophosphate; Cytidine triphosphate; Dihydroxyacetone phosphate; Glycerol 3-phosphate; Hydrogen Ion; Isodocosanoyl-CoA; Isotridecanoyl-CoA; LysoPA(i-13:0/0:0); NAD; NADH; PA(i-13:0/i-22:0); PG(16:0/16:0); PGP(i-13:0/i-22:0); Phosphate; Pyrophosphate; Water

References:
PMID 16678169, PMID 21173190, PMID 22409430, PMID 18238778, PMID 24549054, PMID 7772607, PMID 14702039, PMID 17974005